A KEGG organism pathway
Organism: Moraxella catarrhalis 25240 (Prokaryotes > Bacteria > other Gammaproteobacteria > Moraxella)
Genes are placed on KEGG's reference pathway by orthology. The organism may not use every step.

Genes:
DR90_828: 5-formyltetrahydrofolate cyclo-ligase [K01934; EC 6.3.3.2]
DR90_441: dihydrofolate reductase family protein [K00287; EC 1.5.1.3]
glyA2 (DR90_325): serine hydroxymethyltransferase 2 [K00600; EC 2.1.2.1]
thyA (DR90_440): thymidylate synthase [K00560; EC 2.1.1.45]

This pathway is Folate transport and metabolism - Moraxella catarrhalis 25240.
KEGG pathway mcs04981
Class: Organismal Systems > Digestive system
